Arginine and proline metabolism in Bifidobacterium animalis lactis DSM 10140
Subsystem of AGORA 1.03 Bifidobacterium animalis lactis DSM 10140, a genome-scale metabolic model of Bifidobacterium animalis lactis DSM 10140. It holds 10 reactions and 14 genes.

1. N-acetylornithine carbamoyltransferase
   N(2)-acetyl-L-ornithine + Carbamoyl phosphate => N-Acetyl-L-citrulline + hydrogenphosphate  (cytosol)
   Genes: 555970.12.peg.744

2. acetylornithine transaminase, EC 2.6.1.11
   N(2)-acetyl-L-ornithine + 2-Oxoglutarate <=> 2-acetamido-5-oxopentanoate + L-glutamate(1-)  (cytosol)
   Genes: 555970.12.peg.743

3. glutamate 5-kinase, EC 2.7.2.11
   ATP + L-glutamate(1-) => ADP + L-Glutamate 5-phosphate  (cytosol)
   Genes: 555970.3.peg.311

4. Glutamate-5-semialdehyde dehydrogenase, reversible
   L-Glutamate 5-phosphate + proton + Nicotinamide adenine dinucleotide phosphate - reduced <=> L-Glutamate 5-semialdehyde + Nicotinamide adenine dinucleotide phosphate + hydrogenphosphate  (cytosol)
   Genes: 555970.12.peg.760

5. ornithine transacetylase, EC 2.3.1.35
   N(2)-acetyl-L-ornithine + L-glutamate(1-) <=> N-acetyl-L-glutamate(2-) + Ornithine  (cytosol)
   Genes: 555970.12.peg.725 or 555970.12.peg.741

6. acetylglutamate kinase, EC 2.7.2.8
   N-acetyl-L-glutamate(2-) + ATP => N-acetyl-L-gamma-glutamyl phosphate(3-) + ADP  (cytosol)
   Genes: 555970.12.peg.742

7. L-Erythro-4-Hydroxyglutamate:2-Oxoglutarate Aminotransferase, EC 2.6.1.23
   2-Oxoglutarate + erythro-4-hydroxy-L-glutamate(1-) => 4-hydroxy-2-oxoglutarate(2-) + L-glutamate(1-)  (cytosol)
   Genes: 555970.12.peg.269 or 555970.12.peg.322 or 555970.12.peg.1289 or 555970.12.peg.854 or 555970.12.peg.856

8. methylthioadenosine nucleosidase, EC 3.2.2.16, 3.2.2.9
   5-Methylthioadenosine + Water => 5-Methylthio-D-ribose + Adenine  (cytosol)
   Genes: 555970.12.peg.360 and 555970.12.peg.360

9. L-ProlineNADP+ 5-oxidoreductase
   Nicotinamide adenine dinucleotide phosphate + L-proline <=> 1-Pyrroline-5-carboxylate + 2 proton + Nicotinamide adenine dinucleotide phosphate - reduced  (cytosol)
   Genes: 555970.12.peg.1069

10. L-ProlineNAD+ 5-Oxidoreductase, EC 1.5.1.2, 1.5.99.8
   Nicotinamide adenine dinucleotide + L-proline => 1-Pyrroline-5-carboxylate + 2 proton + Nicotinamide adenine dinucleotide - reduced  (cytosol)
   Genes: 555970.12.peg.1069

Genes: 555970.12.peg.742, 555970.12.peg.744, 555970.12.peg.743, 555970.12.peg.269, 555970.12.peg.322, 555970.12.peg.1289, 555970.12.peg.854, 555970.12.peg.856, 555970.12.peg.760, 555970.3.peg.311, 555970.12.peg.360, 555970.12.peg.725, 555970.12.peg.741, 555970.12.peg.1069